beta-Lactam resistance - Endosymbiont of Sipalinus gigas
KEGG pathway eof01501
Organism: Endosymbiont of Sipalinus gigas (Prokaryotes > Bacteria > other Gammaproteobacteria > Nardonella)
Derived from the reference map by orthology, which does not show that the pathway is active here.
Only part of this genome's gene assignments is listed here.
Class: Human Diseases > Drug resistance: antimicrobial

[Interactions and regulation (reference wiring, genes placed by orthology)]
- ompF activates beta-Lactam antibiotics.
- beta-Lactam antibiotics inhibits ftsI.

[Genes]
- ftsI (NARSGI1_00130): cell division protein FtsI (penicillin-binding protein 3) [K03587; EC 3.4.16.4]
- ompF (NARSGI1_01450): outer membrane pore protein C [K09475]
